Arginine and proline metabolism in Acetobacter pasteurianus IFO 3283-32
Subsystem of Path2Models BMID000000141769, a genome-scale metabolic model of Acetobacter pasteurianus IFO 3283-32. It holds 38 reactions and 28 genes.
The model assigns no subsystems; reactions are grouped by the KEGG pathway of their KEGG reaction, so a group may be only a fragment of its pathway. Arrows are two-way because the pipeline did not curate directions.

1. 2-(Nomega-L-arginino)succinate arginine-lyase (fumarate-forming) (MNXR782_i), EC 4.3.2.1
   L-argininium(1+) + fumarate(2-) <=> (N(omega)-L-arginino)succinate(1-)  (intracellular)
   Genes: APA32_08650

2. L-Citrulline:L-aspartate ligase (AMP-forming) (MNXR783_i), EC 6.3.4.5
   H(+) + diphosphate(3-) + AMP + (N(omega)-L-arginino)succinate(1-) <=> L-citrulline zwitterion + ATP + L-aspartate(1-)  (intracellular)
   Genes: APA32_14980

3. N-acetyl-L-citrulline amidohydrolase (MNXR8886_i), EC 3.5.1.16, 3.5.1.-
   H2O + N-acetyl-L-citrullinate <=> L-citrulline zwitterion + acetate  (intracellular)
   Genes: APA32_41960

4. N2-Acetyl-L-ornithine amidohydrolase (MNXR437_i), EC 3.5.1.14, 3.5.1.16
   H2O + N(2)-acetyl-L-ornithine zwitterion <=> L-ornithinium(1+) + acetate  (intracellular)
   Genes: APA32_41960 or APA32_26310

5. N2-Acetyl-L-ornithine:L-glutamate N-acetyltransferase (MNXR33559_i), EC 2.3.1.35
   L-ornithinium(1+) + N-acetyl-L-glutamate(2-) <=> N(2)-acetyl-L-ornithine zwitterion + L-glutamate  (intracellular)
   Genes: APA32_26310 or APA32_41960

6. N2-Acetyl-L-ornithine:2-oxoglutarate aminotransferase (MNXR30610_i), EC 2.6.1.11
   2-oxoglutarate + N(2)-acetyl-L-ornithine zwitterion <=> 2-acetamido-5-oxopentanoate + L-glutamate  (intracellular)
   Genes: APA32_07300

7. N-acetyl-L-glutamate-5-semialdehyde:NADP+ 5-oxidoreductase (phosphrylating) (MNXR571_i), EC 1.2.1.38
   H(+) + N-acetyl-L-gamma-glutamyl phosphate(3-) + NADPH <=> 2-acetamido-5-oxopentanoate + NADP(+) + phosphate  (intracellular)
   Genes: APA32_03310

8. (S)-1-pyrroline-5-carboxylate:NADP+ oxidoreductase (MNXR32829_i), EC 1.5.1.12
   2 H2O + (S)-1-pyrroline-5-carboxylate + NADP(+) <=> H(+) + NADPH + L-glutamate  (intracellular)
   Genes: APA32_07050

9. L-Glutamate:ammonia ligase (ADP-forming) (MNXR32767_i), EC 6.3.1.2
   H(+) + L-glutamine zwitterion + ADP + phosphate <=> NH4(+) + ATP + L-glutamate  (intracellular)
   Genes: APA32_06310

10. (S)-1-pyrroline-5-carboxylate:NAD+ oxidoreductase (MNXR32068_i), EC 1.5.1.-, 1.5.1.12
   2 H2O + (S)-1-pyrroline-5-carboxylate + NAD(+) <=> H(+) + NADH(2-) + L-glutamate  (intracellular)
   Genes: APA32_07050

11. acetyl-CoA:L-glutamate N-acetyltransferase (MNXR30582_i), EC 2.1.4.1, 2.3.1.1
   H(+) + CoA + N-acetyl-L-glutamate(2-) <=> acetyl-CoA(4-) + L-glutamate  (intracellular)
   Genes: APA32_26310

12. L-erythro-4-hydroxyglutamate:2-oxoglutarate aminotransferase (MNXR59766_i), EC 2.6.1.1, 2.6.1.23
   2-oxoglutarate + 4-hydroxy-L-glutamate(1-) <=> L-glutamate + D-4-hydroxy-2-oxoglutarate  (intracellular)
   Genes: APA32_19530 or APA32_19540 or APA32_20750

13. D-Aspartate:2-oxoglutarate aminotransferase (MNXR59767_i), EC 2.6.1.21
   4-hydroxy-L-glutamate(1-) + oxaloacetate <=> D-4-hydroxy-2-oxoglutarate + D-aspartate(1-)  (intracellular)
   Genes: APA32_19530 or APA32_19540 or APA32_20750

14. L-Glutamate 5-semialdehyde:NAD+ oxidoreductase (MNXR32297_i), EC 1.5.1.12
   H2O + L-glutamic 5-semialdehyde zwitterion + NAD(+) <=> 2 H(+) + NADH(2-) + L-glutamate  (intracellular)
   Genes: APA32_07050

15. ATP:L-glutamate 5-phosphotransferase (MNXR32778_i), EC 2.7.2.11
   ATP + L-glutamate <=> L-gamma-glutamyl phosphate(2-) + ADP  (intracellular)
   Genes: APA32_18840

16. L-glutamate-5-semialdehyde:NADP+ 5-oxidoreductase (phosphorylating) (MNXR2454_i), EC 1.2.1.41
   H(+) + L-gamma-glutamyl phosphate(2-) + NADPH <=> L-glutamic 5-semialdehyde zwitterion + NADP(+) + phosphate  (intracellular)
   Genes: APA32_03740

17. L-Proline:NADP+ 5-oxidoreductase (MNXR55820_i), EC 1.5.1.2
   2 H(+) + (S)-1-pyrroline-5-carboxylate + NADPH <=> L-proline + NADP(+)  (intracellular)
   Genes: APA32_26410 or APA32_07050

18. trans-4-Hydroxy-L-proline:NADP+ 5-oxidoreductase (MNXR3012_i), EC 1.5.1.12, 1.5.1.2
   H(+) + H(+) + NADPH + 1-pyrroline-3-hydroxy-5-carboxylate <=> NADP(+) + trans-4-hydroxy-L-proline zwitterion  (intracellular)
   Genes: APA32_26410

19. trans-4-Hydroxy-L-proline:NAD+ 5-oxidoreductase (MNXR3011_i), EC 1.5.1.12, 1.5.1.2
   H(+) + H(+) + NADH(2-) + 1-pyrroline-3-hydroxy-5-carboxylate <=> NAD(+) + trans-4-hydroxy-L-proline zwitterion  (intracellular)
   Genes: APA32_26410

20. trans-4-Hydroxy-L-proline:(acceptor) oxidoreductase (MNXR59472_i), EC 1.5.-.-, 1.5.1.12, 1.5.99.8
   H(+) + FADH2 + 1-pyrroline-3-hydroxy-5-carboxylate <=> trans-4-hydroxy-L-proline zwitterion + FAD  (intracellular)
   Genes: APA32_26410

21. L-Proline:NAD+ 5-oxidoreductase (MNXR4062_i), EC 1.5.1.2, 1.5.99.8
   H(+) + H(+) + NADH(2-) + (S)-1-pyrroline-5-carboxylate <=> L-proline + NAD(+)  (intracellular)
   Genes: APA32_26410 or APA32_07050

22. L-1-Pyrroline-3-hydroxy-5-carboxylate:NAD+ oxidoreductase (MNXR26532_i), EC 1.5.1.-, 1.5.1.12
   2 H2O + NAD(+) + 1-pyrroline-3-hydroxy-5-carboxylate <=> H(+) + NADH(2-) + 4-hydroxy-L-glutamate(1-)  (intracellular)
   Genes: APA32_07050

23. L-1-Pyrroline-3-hydroxy-5-carboxylate:NADP+ oxidoreductase (MNXR26535_i), EC 1.5.1.12
   2 H2O + NADP(+) + 1-pyrroline-3-hydroxy-5-carboxylate <=> H(+) + 4-hydroxy-L-glutamate(1-) + NADPH  (intracellular)
   Genes: APA32_07050

24. L-erythro-4-Hydroxyglutamate:NAD+ oxidoreductase (MNXR54919_i), EC 1.5.1.12, 1.5.99.8
   H2O + L-4-hydroxyglutamate semialdehyde + NAD(+) <=> 2 H(+) + NADH(2-) + 4-hydroxy-L-glutamate(1-)  (intracellular)
   Genes: APA32_07050

25. 4-aminobutanal:NAD+ 1-oxidoreductase (MNXR337_i), EC 1.2.1.-, 1.2.1.19, 1.2.1.3
   H2O + 4-ammoniobutanal + NAD(+) <=> 2 H(+) + NADH(2-) + 4-aminobutanoate  (intracellular)
   Genes: APA32_22210

26. L-glutamate:NAD+ oxidoreductase (deaminating) (MNXR32818_i), EC 1.4.1.2, 1.4.1.3, 1.4.1.4
   H2O + NAD(+) + L-glutamate <=> H(+) + NADH(2-) + NH4(+) + 2-oxoglutarate  (intracellular)
   Genes: APA32_19530 or APA32_19540 or APA32_19810 or APA32_19820 or APA32_20750 or APA32_21620

27. L-Glutamate:NADP+ oxidoreductase (deaminating) (MNXR33333_i), EC 1.4.1.13, 1.4.1.2, 1.4.1.3, 1.4.1.4
   H2O + NADP(+) + L-glutamate <=> H(+) + NH4(+) + 2-oxoglutarate + NADPH  (intracellular)
   Genes: APA32_19530 or APA32_19540 or APA32_19810 or APA32_19820 or APA32_20750 or APA32_21620

28. Urea amidohydrolase (MNXR5297_i), EC 3.5.1.5
   2 H(+) + urea + H2O <=> CO(2) + 2 NH4(+)  (intracellular)
   Genes: APA32_23440 or APA32_23450 or APA32_23460

29. S-adenosyl-L-methionine carboxy-lyase [(5-deoxy-5-adenosyl)(3-aminopropyl)methylsulfonium-forming] (MNXR484_i), EC 4.1.1.50
   H(+) + S-adenosyl-L-methionine <=> CO(2) + S-adenosylmethioninaminium  (intracellular)
   Genes: APA32_24260

30. S-adenosylmethioninamine:putrescine 3-aminopropyltransferase (MNXR4892_i), EC 2.5.1.16
   H(+) + spermidine(3+) + 5'-S-methyl-5'-thioadenosine <=> putrescine + S-adenosylmethioninaminium  (intracellular)
   Genes: APA32_24250

31. S-adenosylmethioninamine:spermidine 3-aminopropyltransferase (MNXR4895_i), EC 2.5.1.16, 2.5.1.22
   H(+) + 5'-S-methyl-5'-thioadenosine + spermine(4+) <=> spermidine(3+) + S-adenosylmethioninaminium  (intracellular)
   Genes: APA32_24250

32. L-ornithine carboxy-lyase (putrescine-forming) (MNXR3986_i), EC 4.1.1.17
   H(+) + L-ornithinium(1+) <=> putrescine + CO(2)  (intracellular)
   Genes: APA32_25160

33. L-ornithine ammonia-lyase (cyclizing; L-proline-forming) (MNXR3985_i), EC 4.3.1.12
   L-ornithinium(1+) <=> L-proline + NH4(+)  (intracellular)
   Genes: APA32_08140

34. L-Glutamine amidohydrolase (MNXR32746_i), EC 1.4.1.13, 1.4.7.1, 3.5.1.2, 3.5.1.38, 4.3.3.6, 6.3.5.4, 6.3.5.5
   H2O + L-glutamine zwitterion <=> NH4(+) + L-glutamate  (intracellular)
   Genes: APA32_06310

35. L-proline:(acceptor) oxidoreductase (MNXR56693_i), EC 1.5.99.8
   H(+) + AH2 + (S)-1-pyrroline-5-carboxylate <=> L-proline + an oxidized electron acceptor  (intracellular)
   Genes: APA32_07050 or APA32_26410

36. R00135 (MNXR59113_i), EC 3.4.11.5
   H2O + a peptide <=> L-proline + a peptide  (intracellular)
   Genes: APA32_18310

37. ATP:N-acetyl-L-glutamate 5-phosphotransferase (MNXR382_i), EC 2.7.2.8
   ATP + N-acetyl-L-glutamate(2-) <=> N-acetyl-L-gamma-glutamyl phosphate(3-) + ADP  (intracellular)
   Genes: APA32_06680

38. Urea:carbon-dioxide ligase (ADP-forming) (MNXR5299_i), EC 6.3.4.6
   H(+) + urea-1-carboxylate + ADP + phosphate <=> urea + ATP + bicarbonate  (intracellular)
   Genes: APA32_13990